# Folate biosynthesis - Streptomyces lydicus 103
KEGG pathway slc00790
Organism: Streptomyces lydicus 103 (Prokaryotes > Bacteria > Actinomycetota > Streptomyces)
Projected from a reference pathway through KEGG orthologs, so not all of it need apply to this organism.
Class: Metabolism > Metabolism of cofactors and vitamins

Tetrahydrofolate biosynthesis, GTP => THF (module M00126, partly present):
1) GTP => Formamidopyrimidine nucleoside triphosphate. GTP + H2O <=> Formamidopyrimidine nucleoside triphosphate (R00428, EC 3.5.4.16). Catalysed by GTP cyclohydrolase IA: SL103_22630, SL103_33395.
2) Formamidopyrimidine nucleoside triphosphate => 2,5-Diaminopyrimidine nucleoside triphosphate. Formamidopyrimidine nucleoside triphosphate + H2O <=> 2,5-Diaminopyrimidine nucleoside triphosphate + Formate (R05046, EC 3.5.4.16). Catalysed by GTP cyclohydrolase IA: SL103_22630, SL103_33395.
3) 2,5-Diaminopyrimidine nucleoside triphosphate <=> 2,5-Diamino-6-(5'-triphosphoryl-3',4'-trihydroxy-2'-oxopentyl)-amino-4-oxopyrimidine (R05048, EC 3.5.4.16). Catalysed by GTP cyclohydrolase IA: SL103_22630, SL103_33395.
4) 2,5-Diamino-6-(5'-triphosphoryl-3',4'-trihydroxy-2'-oxopentyl)-amino-4-oxopyrimidine => 7,8-Dihydroneopterin 3'-triphosphate. 7,8-Dihydroneopterin 3'-triphosphate + H2O <=> 2,5-Diamino-6-(5'-triphosphoryl-3',4'-trihydroxy-2'-oxopentyl)-amino-4-oxopyrimidine (R04639, EC 3.5.4.16). Catalysed by GTP cyclohydrolase IA: SL103_22630, SL103_33395.
5) 7,8-Dihydroneopterin 3'-triphosphate => Dihydroneopterin phosphate. Reaction R04638. No gene is listed for this step.
6) Dihydroneopterin phosphate => 7,8-Dihydroneopterin. Reaction R04621. No gene is listed for this step.
- Alternative to steps 5-6: 7,8-Dihydroneopterin 3'-triphosphate => 7,8-Dihydroneopterin. 7,8-Dihydroneopterin 3'-triphosphate + 3 H2O <=> 7,8-Dihydroneopterin + 3 Orthophosphate (R04620, EC 3.1.3.1). Catalysed by alkaline phosphatase D: SL103_08935, SL103_20965.
7) 7,8-Dihydroneopterin => 6-(Hydroxymethyl)-7,8-dihydropterin. 7,8-Dihydroneopterin <=> Glycolaldehyde + 6-(Hydroxymethyl)-7,8-dihydropterin (R03504, EC 4.1.2.25). Catalysed by 7,8-dihydroneopterin aldolase/epimerase/oxygenase: SL103_33370.
8) 6-(Hydroxymethyl)-7,8-dihydropterin => 6-Hydroxymethyl-7,8-dihydropterin diphosphate. ATP + 6-(Hydroxymethyl)-7,8-dihydropterin <=> AMP + 6-Hydroxymethyl-7,8-dihydropterin diphosphate (R03503, EC 2.7.6.3). Catalysed by 2-amino-4-hydroxy-6-hydroxymethyldihydropteridine diphosphokinase: SL103_33365.
9) From the product of step 7: 6-(Hydroxymethyl)-7,8-dihydropterin => Dihydropteroate. 6-(Hydroxymethyl)-7,8-dihydropterin + 4-Aminobenzoate <=> Dihydropteroate + H2O (R03066, EC 2.5.1.15). Catalysed by dihydropteroate synthase: SL103_30135, SL103_33380.
10) From the product of step 8: 6-Hydroxymethyl-7,8-dihydropterin diphosphate => Dihydropteroate. 6-Hydroxymethyl-7,8-dihydropterin diphosphate + 4-Aminobenzoate <=> Diphosphate + Dihydropteroate (R03067, EC 2.5.1.15). Catalysed by dihydropteroate synthase: SL103_30135, SL103_33380.
11) Dihydropteroate => Dihydrofolate. ATP + Dihydropteroate + L-Glutamate <=> ADP + Orthophosphate + Dihydrofolate (R02237, EC 6.3.2.12, 6.3.2.17). Catalysed by dihydrofolate synthase / folylpolyglutamate synthase: SL103_06030.
12) Dihydrofolate <=> Tetrahydrofolate. Reaction R00936 or R00939. No gene is listed for this step.

PreQ1 biosynthesis, GTP => 7-Aminomethyl-7-deazaguanine (module M00988, partly present):
1) GTP => Formamidopyrimidine nucleoside triphosphate. Reaction R00428 (SL103_22630, SL103_33395), as in step 1 of module M00126.
2) Formamidopyrimidine nucleoside triphosphate => 2,5-Diaminopyrimidine nucleoside triphosphate. Reaction R05046 (SL103_22630, SL103_33395), as in step 2 of module M00126.
3) 2,5-Diaminopyrimidine nucleoside triphosphate => 2,5-Diamino-6-(5'-triphosphoryl-3',4'-trihydroxy-2'-oxopentyl)-amino-4-oxopyrimidine. Reaction R05048 (SL103_22630, SL103_33395), as in step 3 of module M00126.
4) 2,5-Diamino-6-(5'-triphosphoryl-3',4'-trihydroxy-2'-oxopentyl)-amino-4-oxopyrimidine => 7,8-Dihydroneopterin 3'-triphosphate. Reaction R04639 (SL103_22630, SL103_33395), as in step 4 of module M00126.
5) 7,8-Dihydroneopterin 3'-triphosphate => 6-Carboxy-5,6,7,8-tetrahydropterin. 7,8-Dihydroneopterin 3'-triphosphate + H2O <=> 6-Carboxy-5,6,7,8-tetrahydropterin + Acetaldehyde + Triphosphate (R09959, EC 4.1.2.50). Catalysed by 6-pyruvoyltetrahydropterin/6-carboxytetrahydropterin synthase: SL103_22635.
6) 6-Carboxy-5,6,7,8-tetrahydropterin => 7-Carboxy-7-carbaguanine. 6-Carboxy-5,6,7,8-tetrahydropterin <=> 7-Carboxy-7-carbaguanine + Ammonia (R10002, EC 4.3.99.3). Catalysed by 7-carboxy-7-deazaguanine synthase: SL103_22640.
7) 7-Carboxy-7-carbaguanine => 7-Cyano-7-carbaguanine. 2 ATP + Ammonia + 7-Carboxy-7-carbaguanine <=> 2 AMP + 2 Diphosphate + 7-Cyano-7-carbaguanine (R09978, EC 6.3.4.20). Catalysed by 7-cyano-7-deazaguanine synthase: SL103_22620.
8) 7-Cyano-7-carbaguanine => 7-Aminomethyl-7-carbaguanine. Reaction R07605. No gene is listed for this step.

Molybdenum cofactor biosynthesis, GTP => molybdenum cofactor (module M00880, partly present):
1) GTP => (8S)-3',8-Cyclo-7,8-dihydroguanosine 5'-triphosphate. GTP + S-Adenosyl-L-methionine + Reduced acceptor <=> (8S)-3',8-Cyclo-7,8-dihydroguanosine 5'-triphosphate + 5'-Deoxyadenosine + L-Methionine + Acceptor (R09394, EC 4.1.99.22). Catalysed by GTP 3',8-cyclase: SL103_10060.
2) (8S)-3',8-Cyclo-7,8-dihydroguanosine 5'-triphosphate => Precursor Z. (8S)-3',8-Cyclo-7,8-dihydroguanosine 5'-triphosphate + H2O <=> Precursor Z + Diphosphate (R11372, EC 4.6.1.17). Catalysed by cyclic pyranopterin monophosphate synthase: SL103_03355.
3) Precursor Z => Molybdopterin. Precursor Z + 2 Thiocarboxy-[sulfur-carrier protein] <=> Molybdopterin + 2 Sulfur-carrier protein (R09395, EC 2.8.1.12). Catalysed by molybdopterin synthase catalytic subunit: SL103_29835.
4) Molybdopterin => Adenylated molybdopterin. Reaction R09726. No gene is listed for this step.
5) Adenylated molybdopterin => Molybdoenzyme molybdenum cofactor. Adenylated molybdopterin + Molybdate <=> Molybdoenzyme molybdenum cofactor + AMP + H2O (R09735, EC 2.10.1.1). Catalysed by molybdopterin molybdotransferase: SL103_00285, SL103_03350.

Further reactions:
- GTP => 2,5-Diamino-6-(5-phospho-D-ribosylamino)pyrimidin-4(3H)-one. GTP + 4 H2O <=> Formate + 2,5-Diamino-6-(5-phospho-D-ribosylamino)pyrimidin-4(3H)-one + 2 Orthophosphate (R00425, EC 3.5.4.25). Catalysed by GTP cyclohydrolase II: SL103_14275; 3,4-dihydroxy 2-butanone 4-phosphate synthase / GTP cyclohydrolase II: SL103_12325.
- 7,8-Dihydroneopterin 3'-triphosphate => 6-Pyruvoyltetrahydropterin. 7,8-Dihydroneopterin 3'-triphosphate <=> 6-Pyruvoyltetrahydropterin + Triphosphate (R04286, EC 4.2.3.12). Catalysed by 6-pyruvoyltetrahydropterin/6-carboxytetrahydropterin synthase: SL103_22635.
- 7,8-Dihydroneopterin => 7,8-Dihydroxanthopterin. 7,8-Dihydroneopterin + Oxygen <=> 7,8-Dihydroxanthopterin + Formate + Glycolaldehyde (R11037, EC 1.13.11.81). Catalysed by 7,8-dihydroneopterin aldolase/epimerase/oxygenase: SL103_33370.
- 7,8-Dihydroneopterin <=> 7,8-Dihydromonapterin (R11073, EC 5.1.99.8). Catalysed by 7,8-dihydroneopterin aldolase/epimerase/oxygenase: SL103_33370.
- Tetrahydrofolate <=> THF-L-glutamate. ATP + Tetrahydrofolate + L-Glutamate <=> ADP + Orthophosphate + THF-L-glutamate (R00942, EC 6.3.2.17). Catalysed by dihydrofolate synthase / folylpolyglutamate synthase: SL103_06030.
- 4a-Hydroxytetrahydrobiopterin => Dihydrobiopterin. 4a-Hydroxytetrahydrobiopterin <=> Dihydrobiopterin + H2O (R04734, EC 4.2.1.96). Catalysed by 4a-hydroxytetrahydrobiopterin dehydratase: SL103_24110.
- Chorismate => 4-Amino-4-deoxychorismate. Chorismate + L-Glutamine <=> 4-Amino-4-deoxychorismate + L-Glutamate (R01716, EC 2.6.1.85). Catalysed by para-aminobenzoate synthetase component II: SL103_00105; para-aminobenzoate synthetase component I: SL103_11795; para-aminobenzoate synthetase: SL103_34485.
- THF-polyglutamate <=> THF-polyglutamate. ATP + THF-polyglutamate(n) + L-Glutamate <=> ADP + Orthophosphate + THF-polyglutamate(n+1) (R04241, EC 6.3.2.17). Catalysed by dihydrofolate synthase / folylpolyglutamate synthase: SL103_06030.

Compounds on the reference map, across all species:
GTP; Tetrahydrofolate; 5-Phospho-alpha-D-ribose 1-diphosphate; 4-Hydroxybenzoate; Chorismate; Glycolaldehyde; Dihydrobiopterin; Tetrahydrobiopterin; Dihydrofolate; Folate; 4-Aminobenzoate; Sepiapterin; Dihydropteroate; 5,6,7,8-Tetrahydromethanopterin; 6-(Hydroxymethyl)-7,8-dihydropterin; 2,5-Diamino-6-(5-phospho-D-ribosylamino)pyrimidin-4(3H)-one; Pyrimidodiazepine; 7,8-Dihydrobiopterin; THF-polyglutamate; 6-Pyruvoyltetrahydropterin; 6-Lactoyl-5,6,7,8-tetrahydropterin; 6-Hydroxymethyl-7,8-dihydropterin diphosphate; 7,8-Dihydroneopterin; 7,8-Dihydroneopterin 3'-triphosphate; Formamidopyrimidine nucleoside triphosphate; 2,5-Diaminopyrimidine nucleoside triphosphate; Molybdopterin; Dihydroneopterin phosphate; Neopterin; 7,8-Dihydromethanopterin; 2,5-Diamino-6-(5'-triphosphoryl-3',4'-trihydroxy-2'-oxopentyl)-amino-4-oxopyrimidine; Biopterin; THF-L-glutamate; 4-Amino-4-deoxychorismate; 4a-Hydroxytetrahydrobiopterin; 7-Cyano-7-carbaguanine; 7-Aminomethyl-7-carbaguanine; Molybdoenzyme molybdenum cofactor; Precursor Z; Tetrahydrosarcinapterin; Adenylated molybdopterin; Guanylyl molybdenum cofactor; 6-Carboxy-5,6,7,8-tetrahydropterin; 7-Carboxy-7-carbaguanine; L-threo-Tetrahydrobiopterin; 4-(beta-D-Ribofuranosyl)aniline 5'-phosphate; N-[(7,8-Dihydropterin-6-yl)methyl]-4-(beta-D-ribofuranosyl)aniline 5'-phosphate; 7,8-Dihydroneopterin 2'-phosphate; 7,8-Dihydroneopterin 2',3'-cyclic phosphate; 5,6,7,8-Tetrahydromonapterin; 7,8-Dihydromonapterin; 7,8-Dihydroxanthopterin; 7,8-Dihydromonapterin 3'-triphosphate; 4-(beta-D-Ribofuranosyl)phenol 5'-phosphate; (8S)-3',8-Cyclo-7,8-dihydroguanosine 5'-triphosphate; Cytidylyl molybdenum cofactor; Thio-molybdenum cofactor; 6-(1'-Hydroxy-2'-oxopropyl)-tetrahydropterin

Related pathways:
- Purine metabolism; Benzoate degradation; Phenylalanine, tyrosine and tryptophan biosynthesis; One carbon pool by folate; Methane metabolism
